iJV803_M_album_BG8_GEM_R_full_version_updated (bgreen0202/Biol499): Glycerophospholipid metabolism
Organism: an organism or community that the file does not name
10 reactions and 8 genes.
The model file names no subsystems; reactions are grouped by the subsystem or pathway that their identifiers have in BiGG, VMH, KEGG or MetaCyc, so a group may be only a fragment of its pathway.

1. Serine-phosphoethanolamine ethanolaminephosphohydrolase (rxn02026_c), EC 3.1.4.13
   H2O-e + Serine-phosphoethanolamine-c <-> H-e + L-Serine-c + Phosphoethanolamine-c  (cytosol)
   Genes: Malb_4142

2. sn-Glycerol-3-phosphate:NADP+ 2-oxidoreductase (rxn00612_c), EC 1.1.1.94
   NADP-c + Glycerol-3-phosphate-c <-> H-e + NADPH-c + Glycerone-phosphate-c  (cytosol)
   Genes: Malb_1752 or Malb_1752

3. sn-Glycerol-3-phosphate:NAD+ 2-oxidoreductase (rxn00611_c), EC 1.1.1.8, 1.1.1.94
   NAD-c + Glycerol-3-phosphate-c <-> H-e + NADH-c + Glycerone-phosphate-c  (cytosol)
   Genes: Malb_1752 or Malb_1752

4. Acyl-CoA:glycerone-phosphate O-acyltransferase (rxn05919_c), EC 2.3.1.42
   Glycerone-phosphate-c + Acyl-CoA-c <-> CoA-c + Acylglycerone-phosphate-c  (cytosol)
   Genes: Malb_2701

5. sn-Glycerol-3-phosphate:(acceptor) 2-oxidoreductase (rxn00616_c), EC 1.1.5.3, 1.1.99.5
   H-e + Glycerol-3-phosphate-c + FAD-c <-> FADH2-c + Glycerone-phosphate-c  (cytosol)
   Genes: Malb_725

6. CTP:ethanolamine-phosphate cytidylyltransferase (rxn01479_c), EC 2.7.7.14
   CTP-c + Phosphoethanolamine-c <-> PPi-e + CDPethanolamine-c  (cytosol)
   Genes: Malb_1046

7. sn-Glycero-3-phosphocholine glycerophosphohydrolase (rxn00758_c), EC 3.1.4.2, 3.1.4.46
   H2O-e + Glycerophosphocholine-c -> H-e + Glycerol-3-phosphate-c + Choline-c  (cytosol)
   Genes: Malb_3268

8. Phosphatidylcholine:sterol O-acyltransferase (rxn06098_c), EC 2.3.1.43
   Sterol-c + Lecithin-c <-> 2-Lysolecithin-c + Steryl-ester-c  (cytosol)
   Genes: Malb_438

9. sn-Glycero-3-phosphoethanolamine glycerophosphohydrolase (rxn01073_c), EC 3.1.4.2, 3.1.4.46
   H2O-e + Glycerophosphoethanolamine-c -> H-e + Glycerol-3-phosphate-c + Aminoethanol-c  (cytosol)
   Genes: Malb_3268

10. Ethanolamine ammonia-lyase (rxn00539_c), EC 4.3.1.7
   Aminoethanol-c -> NH3-e + Acetaldehyde-c  (cytosol)
   Genes: Malb_1604